Organism: Mus musculus
Category: Metabolic

Summary
A triglyceride (TG, triacylglycerol, TAG, or triacylglyceride) is an ester derived from glycerol and three fatty acids. Triglycerides are the main constituents of body fat in humans and other animals, as well as vegetable fat. They are also present in the blood to enable the bidirectional transference of adipose fat and blood glucose from the liver, and are a major component of human skin oils (Wikipedia). De novo biosynthesis of triglycerides is also known as the phosphatidic acid pathway, and it is mainly associated with the liver and adipose tissue. All membrane-localized enzymes are coloured dark green in the image. First, dihydroxyacetone phosphate (or glycerone phosphate) from glycolysis is used by the cytosolic enzyme glycerol-3-phosphate dehydrogenase [NAD(+)] to synthesize sn-glycerol 3-phosphate. Second, the mitochondrial outer membrane enzyme glycerol-3-phosphate acyltransferase esterifies an acyl-group to the sn-1 position of sn-glycerol 3-phosphate to form 1-acyl-sn-glycerol 3-phosphate (lysophosphatidic acid or LPA). The next three steps are localized to the endoplasmic reticulum membrane. The enzyme 1-acyl-sn-glycerol-3-phosphate acyltransferase converts LPA into phosphatidic acid (1,2-diacyl-sn-glycerol 3-phosphate) by esterifying an acyl-group to the sn-2 position of the glycerol backbone. Next, magnesium-dependent phosphatidate phosphatase catalyzes the conversion of phosphatidic acid into diacylglycerol. Last, the enzyme diacylglycerol O-acyltransferase synthesizes triacylglycerol from diacylglycerol and a fatty acyl-CoA.

Steps
1. NADH + Dihydroxyacetone phosphate + Hydrogen Ion => NAD + Glycerol 3-phosphate; enzyme: Glycerol-3-phosphate dehydrogenase [NAD(+)], cytoplasmic (Gpd1)
2. Palmityl-CoA + Glycerol 3-phosphate => Coenzyme A + LPA(16:0/0:0); enzyme: Glycerol-3-phosphate acyltransferase 1, mitochondrial (Gpam)
3. Transport: LPA(16:0/0:0) [Mitochondrial Outer Membrane] => LPA(16:0/0:0) [Endoplasmic Reticulum Membrane]
4. Stearoyl-CoA + LPA(16:0/0:0) => Coenzyme A + PA(16:0/18:0); enzyme: 1-acyl-sn-glycerol-3-phosphate acyltransferase beta (Agpat2)
5. Water + PA(16:0/18:0) => DG(16:0/18:0/0:0) + Phosphate; enzyme: Phosphatidate phosphatase LPIN1 (Lpin1)
6. alpha-Linolenoyl-CoA + DG(16:0/18:0/0:0) => Coenzyme A + TG(16:0/18:0/18:3(9Z,12Z,15Z)); enzyme: Diacylglycerol O-acyltransferase 1 (Dgat1)

Linked pathways
Glycolysis via Dihydroxyacetone phosphate

Proteins
Diacylglycerol O-acyltransferase 1 (Dgat1, Q9Z2A7); Glycerol-3-phosphate acyltransferase 1, mitochondrial (Gpam, Q61586); Phosphatidate phosphatase LPIN1 (Lpin1, Q91ZP3); 1-acyl-sn-glycerol-3-phosphate acyltransferase beta (Agpat2, Q8K3K7); Glycerol-3-phosphate dehydrogenase [NAD(+)], cytoplasmic (Gpd1, P13707)

Metabolites
Coenzyme A; DG(16:0/18:0/0:0); Dihydroxyacetone phosphate; Glycerol 3-phosphate; Hydrogen Ion; LPA(16:0/0:0); NAD; NADH; PA(16:0/18:0); Palmityl-CoA; Phosphate; Stearoyl-CoA; TG(16:0/18:0/18:3(9Z,12Z,15Z)); Water; alpha-Linolenoyl-CoA

Pathway: De Novo Triacylglycerol Biosynthesis TG(16:0/18:0/18:3(9Z,12Z,15Z)) (SMP0065178, PW066188)